AGORA2 Helicobacter pylori B128: Purine synthesis
Organism: Helicobacter pylori B128
11 reactions and 3 genes.
Reactions are grouped by the subsystem they have in other AGORA2 strains.

- N6-(1,2-Dicarboxyethyl)-AMP <=> AMP + Fumarate in the cytoplasm. adenylsuccinate lyase (EC 4.3.2.2), encoded by HPB128_23g8.
- (S)-2-[5-Amino-1-(5-phospho-D-ribosyl)imidazole-4-carboxamido]succinate <=> 5-Amino-1-(5-Phospho-D-ribosyl)imidazole-4-carboxamide + Fumarate in the cytoplasm. adenylosuccinate lyase (EC 4.3.2.2), encoded by HPB128_23g8.
- 10-Formyltetrahydrofolate + 5-Amino-1-(5-Phospho-D-ribosyl)imidazole-4-carboxamide <=> 5-Formamido-1-(5-phospho-D-ribosyl)imidazole-4-carboxamide + 5,6,7,8-Tetrahydrofolate in the cytoplasm. Phosphoribosylaminoimidazolecarboxamide Formyltransferase (EC 2.1.2.3), no gene assigned.
- Water + IMP <=> 5-Formamido-1-(5-phospho-D-ribosyl)imidazole-4-carboxamide in the cytoplasm. IMP Cyclohydrolase (EC 2.1.2.3, 3.5.4.10), no gene assigned.
- L-glutamine + Water + 5-Phospho-alpha-D-ribose 1-diphosphate => L-glutamate + Diphosphate + 5-Phospho-beta-D-ribosylamine in the cytoplasm. Glutamine Phosphoribosyldiphosphate Amidotransferase (EC 2.4.2.14), no gene assigned.
- ATP + Glycine + 5-Phospho-beta-D-ribosylamine => ADP + N1-(5-Phospho-D-ribosyl)glycinamide + proton + hydrogenphosphate in the cytoplasm. phosphoribosylglycinamide synthetase (EC 6.3.4.13), encoded by 544406.3.841.peg.
- 10-Formyltetrahydrofolate + N1-(5-Phospho-D-ribosyl)glycinamide => N2-Formyl-N1-(5-phospho-D-ribosyl)glycinamide + proton + 5,6,7,8-Tetrahydrofolate in the cytoplasm. phosphoribosylglycinamide formyltransferase, irreversible (EC 2.1.2.2), no gene assigned.
- ATP + N2-Formyl-N1-(5-phospho-D-ribosyl)glycinamide + L-glutamine + Water => ADP + 2-(Formamido)-N1-(5-phospho-D-ribosyl)acetamidine + L-glutamate + proton + hydrogenphosphate in the cytoplasm. Phosphoribosylformylglycinamidine Synthase (EC 6.3.5.3), no gene assigned.
- ATP + 2-(Formamido)-N1-(5-phospho-D-ribosyl)acetamidine => ADP + 5-amino-1-(5-phospho-D-ribosyl)imidazole + 2 proton + hydrogenphosphate in the cytoplasm. phosphoribosylaminoimidazole synthase (EC 6.3.3.1), encoded by 544406.3.1740_11.peg.
- 5-amino-1-(5-phospho-D-ribosyl)imidazole + ATP + Bicarbonate => 5-amino-1-(5-phospho-D-ribosyl)imidazole-4-carboxylate + ADP + proton + hydrogenphosphate in the cytoplasm. Phosphoribosylaminoimidazole carboxylase (EC 4.1.1.21), no gene assigned.
- 5-amino-1-(5-phospho-D-ribosyl)imidazole-4-carboxylate + L-aspartate + ATP => (S)-2-[5-Amino-1-(5-phospho-D-ribosyl)imidazole-4-carboxamido]succinate + ADP + proton + hydrogenphosphate in the cytoplasm. phosphoribosylaminoimidazolesuccinocarboxamide synthase (EC 6.3.2.6), no gene assigned.

Genes: HPB128_23g8, 544406.3.841.peg, 544406.3.1740_11.peg